4 hydroxyphenylacetate catabolism in an organism or community that the file does not name
Subsystem of SRR9220113.asm1 (Gibbons-Lab/2021_microbiome_course_data), a genome-scale metabolic model of an organism or community that the file does not name. It holds 9 reactions and 6 genes.
The model file names no subsystems; reactions are grouped by the subsystem or pathway that their identifiers have in BiGG, VMH, KEGG or MetaCyc, so a group may be only a fragment of its pathway.

- 4 Hydroxyphenylacetic acid C8H8O3 + H+ + NADH + O2 => 3-4-Dihydroxyphenylacetate + H2O + NAD+ in the cytosol. 4 hydroxyphenylacetate 3 monooxygenase nadh (EC 1.14.14.9), encoded by k141_287_127.
- 3-4-Dihydroxyphenylacetate + O2 => 2-Hydroxy-5-carboxymethylmuconate-Semialdehyde + H+ in the cytosol. 3 4 dihydroxyphenylacetate 2 3 dioxygenase (EC 1.13.11.15), no gene assigned.
- 2-Hydroxy-5-carboxymethylmuconate-Semialdehyde + H2O + NAD+ => 5-Carboxymethyl-2-hydroxymuconate + 2 H+ + NADH in the cytosol. 4 carboxy 2 hydroxymuconate 6 semialdehyde dehydrogenase (EC 1.1.1.312, 1.2.1.60), encoded by k141_37_54 or k141_81_4.
- 5-Carboxymethyl-2-hydroxymuconate => 5-Carboxy-2-oxohept-3-enedioate in the cytosol. 5 carboxymethyl 2 hydroxymuconate delta isomerase (EC 5.3.3.10), no gene assigned.
- 5-Carboxy-2-oxohept-3-enedioate + H+ => 2-Hydroxyhepta-2-4-dienedioate + CO2 in the cytosol. 5 carboxy 2 oxohept 3 enedioate decarboxylation, encoded by k141_27_11.
- 2-Hydroxyhepta-2-4-dienedioate + H2O => 4-Hydroxy-2-ketopimelate in the cytosol. 2hh24dd hydratase, encoded by k141_282_9.
- 4-Hydroxy-2-ketopimelate => Pyruvate + Succinic semialdehyde in the cytosol. 4h2kpi Lyase (EC 4.1.2.52), encoded by k141_144_60.
- 4-Hydroxyphenylacetate + H+ + NADH + O2 => 3-4-Dihydroxyphenylacetate + H2O + NAD+ in the cytosol. 4 hydroxyphenylacetate 3 monooxygenase nadh (EC 1.14.14.9), encoded by k141_287_127.
- 3-4-Dihydroxyphenylacetate + O2 => 2-Hydroxy-5-carboxymethylmuconate-Semialdehyde + H+ in the cytosol. 3 4 dihydroxyphenylacetate 2 3 dioxygenase (EC 1.13.11.15), no gene assigned.